AGORA2 Selenomonas ruminantium L14: Lipopolysaccharide biosynthesis
Organism: Selenomonas ruminantium L14
30 reactions and 14 genes.

- D-Arabinose 5-phosphate + Water + Phosphoenolpyruvate <=> 3-Deoxy-D-manno-octulosonate 8-phosphate + hydrogenphosphate in the cytosol. 3-deoxy-D-manno-octulosonic-acid 8-phosphate synthease, reversible (EC 2.5.1.55), encoded by Selenomonas_ruminantium_L14__.RAST.CDS.502. MetaNetX MNXR3176.
- Water + 3-Deoxy-D-manno-octulosonate 8-phosphate => 3-Deoxy-D-manno-2-octulosonate + hydrogenphosphate in the cytosol. 3-deoxy-manno-octulosonate-8-phosphatase (EC 3.1.3.45), encoded by Selenomonas_ruminantium_L14__.RAST.CDS.504. MetaNetX MNXR3175.
- CTP + 3-Deoxy-D-manno-2-octulosonate => CMP-3-deoxy-D-manno-octulosonate + Diphosphate in the cytosol. 3-deoxy-manno-octulosonate cytidylyltransferase (EC 2.7.7.38), encoded by Selenomonas_ruminantium_L14__.RAST.CDS.501. MetaNetX MNXR69298.
- CMP-3-deoxy-D-manno-octulosonate + KDO-lipid IV(A) <=> CMP + proton + KDO(2)-lipid IV(A) in the cytosol. 3-deoxy-D-manno-octulosonic acid transferase (EC 2.4.99.13), encoded by Selenomonas_ruminantium_L14__.RAST.CDS.500. MetaNetX MNXR3620.
- Dodecanoyl-ACP (n-C12:0ACP) + KDO(2)-lipid IV(A) => acyl carrier protein + KDO(2)-lipid IV(A) with laurate in the cytosol. Endotoxin Synthesis (lauroyl transferase) (EC 2.3.1.-), encoded by Selenomonas_ruminantium_L14__.RAST.CDS.505 or Selenomonas_ruminantium_L14__.RAST.CDS.493. MetaNetX MNXR37169.
- KDO(2)-lipid IV(A) with laurate + Myristoyl-ACP (n-C14:0ACP) => acyl carrier protein + KDO(2)-lipid (A) in the cytosol. Endotoxin Synthesis (myristoyl transferase) (EC 2.3.1.-), no gene assigned. MetaNetX MNXR26675.
- ADP-L-glycero-D-manno-heptose + KDO(2)-lipid (A) => ADP + proton + heptosyl-kdo2-lipidA in the cytosol. heptosyltransferase I (LPS core synthesis) (EC 2.4.1.-), encoded by Selenomonas_ruminantium_L14__.RAST.CDS.44. MetaNetX MNXR2941.
- ADP-L-glycero-D-manno-heptose + heptosyl-kdo2-lipidA => ADP + proton + heptosyl-heptosyl-kdo2-lipidA in the cytosol. heptosyltransferase II (LPS core synthesis) (EC 2.4.1.-), encoded by Selenomonas_ruminantium_L14__.RAST.CDS.46. MetaNetX MNXR2942.
- ATP + heptosyl-heptosyl-kdo2-lipidA => ADP + proton + phospho-heptosyl-heptosyl-kdo2-lipidA in the cytosol. LPS heptose kinase I (LPS core synthesis) (EC 2.7.1.166), no gene assigned. MetaNetX MNXR69227.
- ADP-L-glycero-D-manno-heptose + phospho-heptosyl-heptosyl-kdo2-lipidA => ADP + proton + heptosyl-phospho-heptosyl-heptosyl-kdo2-lipidA in the cytosol. heptosyltransferase III (LPS core synthesis) (EC 2.4.1.-), no gene assigned. MetaNetX MNXR83108.
- ATP + heptosyl-phospho-heptosyl-heptosyl-kdo2-lipidA => ADP + proton + phospho-heptosyl-phospho-heptosyl-heptosyl-kdo2-lipidA in the cytosol. LPS heptose kinase II (LPS core synthesis) (EC 2.7.1.167), no gene assigned. MetaNetX MNXR69228.
- CMP-3-deoxy-D-manno-octulosonate + phospho-heptosyl-phospho-heptosyl-heptosyl-kdo2-lipidA => CMP + proton + kdo-phospho-heptosyl-phospho-heptosyl-heptosyl-kdo2-lipidA in the cytosol. 3-deoxy-D-manno-octulosonic acid transferase III (LPS core biosynthesis) (EC 2.4.99.12), no gene assigned. MetaNetX MNXR69478.
- dTDP-L-rhamnose + kdo-phospho-heptosyl-phospho-heptosyl-heptosyl-kdo2-lipidA => dTDP + proton + inner core oligosaccharide lipid A (E coli) in the cytosol. rhamnosyltransferase I (LPS core biosynthesis) (EC 2.4.1.-), no gene assigned. MetaNetX MNXR94267.
- inner core oligosaccharide lipid A (E coli) + UDPglucose => glucosyl-inner core oligosaccharide lipid A + proton + UDP in the cytosol. glucosyltransferase I (LPS core synthesis) (EC 2.4.1.-), no gene assigned. MetaNetX MNXR94192.
- glucosyl-inner core oligosaccharide lipid A + UDPglucose => galactosyl-glucosyl-inner core oligosaccharide lipid A + proton + UDP in the cytosol. galactosyltransferase I (LPS core synthesis) (EC 2.4.1.-), no gene assigned. MetaNetX MNXR69104.
- galactosyl-glucosyl-inner core oligosaccharide lipid A + UDPglucose => glucosyl-galactosyl-glucosyl-inner core oligosaccharide lipid A + proton + UDP in the cytosol. glucosyltransferase II (LPS core synthesis) (EC 2.4.1.-), no gene assigned. MetaNetX MNXR69158.
- glucosyl-galactosyl-glucosyl-inner core oligosaccharide lipid A + UDPglucose => glucosyl-glucosyl-galactosyl-glucosyl-inner core oligosaccharide lipid A + proton + UDP in the cytosol. glucosyltransferase III (LPS core synthesis) (EC 2.4.1.-), no gene assigned. MetaNetX MNXR69159.
- ADP-L-glycero-D-manno-heptose + glucosyl-glucosyl-galactosyl-glucosyl-inner core oligosaccharide lipid A => ADP + core oligosaccharide lipid A + proton in the cytosol. heptosyltransferase IV (LPS core synthesis) (EC 2.4.1.56), no gene assigned. MetaNetX MNXR83109.
- CMP-3-deoxy-D-manno-octulosonate + 2,3,23-Tetrakis(beta-hydroxymyristoyl)-D-glucosaminyl-1,6-beta-D-glucosamine 1,4-bisphosphate => CMP + proton + KDO-lipid IV(A) in the cytosol. 3-deoxy-D-manno-octulosonic acid transferase (EC 2.4.99.12), encoded by Selenomonas_ruminantium_L14__.RAST.CDS.500. MetaNetX MNXR3619.
- Sedoheptulose 7-phosphate <=> D-Glycero-D-manno-heptose 7-phosphate in the cytosol. sedoheptulose 7-phosphate isomerase (reversible) (EC 5.3.1.-), no gene assigned. MetaNetX MNXR19002.
- ATP + D-Glycero-D-manno-heptose 7-phosphate => ADP + D-Glycero-D-manno-heptose 1,7-bisphosphate + proton in the cytosol. D-glycero-D-manno-heptose 7-phosphate kinase (EC 2.7.1.167, 2.7.7.70), no gene assigned. MetaNetX MNXR58824.
- D-Glycero-D-manno-heptose 1,7-bisphosphate + Water => D-Glycero-D-manno-heptose 1-phosphate + hydrogenphosphate in the cytosol. D-glycero-D-manno-heptose 1,7-bisphosphate phosphatase (EC 3.1.3.82, 3.1.3.83), encoded by Selenomonas_ruminantium_L14__.RAST.CDS.49. MetaNetX MNXR2786.
- ATP + D-Glycero-D-manno-heptose 1-phosphate + proton => ADP-D-glycero-D-manno-heptose + Diphosphate in the cytosol. D-glycero-D-manno-hepose 1-phosphate adenyltransferase (EC 2.7.1.167, 2.7.7.70), no gene assigned. MetaNetX MNXR74523.
- ADP-D-glycero-D-manno-heptose => ADP-L-glycero-D-manno-heptose in the cytosol. ADP-D-glycero-D-manno-heptose epimerase (EC 5.1.3.20), encoded by Selenomonas_ruminantium_L14__.RAST.CDS.48. MetaNetX MNXR74422.
- dTDP-4-dehydro-6-deoxy-L-mannose(2-) + proton + Nicotinamide adenine dinucleotide phosphate - reduced <=> dTDP-L-rhamnose + Nicotinamide adenine dinucleotide phosphate in the cytosol. dTDP-4-dehydrorhamnose reductase, reversible (EC 1.1.1.133), encoded by Selenomonas_ruminantium_L14__.RAST.CDS.1962. MetaNetX MNXR69950.
- Water + UDP-3-O-(3-hydroxytetradecanoyl)-N-acetylglucosamine => Acetate + UDP-3-O-(3-hydroxytetradecanoyl)-D-glucosamine in the cytosol. UDP-3-O-acetylglucosamine deacetylase (EC 3.5.1.108), encoded by Selenomonas_ruminantium_L14__.RAST.CDS.494. MetaNetX MNXR56025.
- (R)-3-Hydroxytetradecanoyl-[acyl-carrier protein] + UDP-3-O-(3-hydroxytetradecanoyl)-D-glucosamine => acyl carrier protein + proton + UDP-2,3-bis(3-hydroxytetradecanoyl)glucosamine in the cytosol. UDP-3-O-(3-hydroxymyristoyl)glucosamine acyltransferase (EC 2.3.1.191), encoded by Selenomonas_ruminantium_L14__.RAST.CDS.492. MetaNetX MNXR38093.
- 2,3-Bis(3-hydroxytetradecanoyl)-beta-D-glucosaminyl 1-phosphate + UDP-2,3-bis(3-hydroxytetradecanoyl)glucosamine => proton + Lipid A Disaccharide + UDP in the cytosol. Lipid A disaccaride synthase (EC 2.4.1.182), encoded by Selenomonas_ruminantium_L14__.RAST.CDS.498. MetaNetX MNXR55674.
- ATP + Lipid A Disaccharide => ADP + proton + 2,3,23-Tetrakis(beta-hydroxymyristoyl)-D-glucosaminyl-1,6-beta-D-glucosamine 1,4-bisphosphate in the cytosol. Tetraacyldisaccharide 4kinase (EC 2.7.1.130), no gene assigned. MetaNetX MNXR5010.
- Water + UDP-2,3-bis(3-hydroxytetradecanoyl)glucosamine => 2 proton + 2,3-Bis(3-hydroxytetradecanoyl)-beta-D-glucosaminyl 1-phosphate + UMP in the cytosol. UDP-sugar hydrolase (EC 3.6.1.45), no gene assigned. MetaNetX MNXR5314.

Genes: Selenomonas_ruminantium_L14__.RAST.CDS.48, Selenomonas_ruminantium_L14__.RAST.CDS.500, Selenomonas_ruminantium_L14__.RAST.CDS.505, Selenomonas_ruminantium_L14__.RAST.CDS.493, Selenomonas_ruminantium_L14__.RAST.CDS.49, Selenomonas_ruminantium_L14__.RAST.CDS.44, Selenomonas_ruminantium_L14__.RAST.CDS.46, Selenomonas_ruminantium_L14__.RAST.CDS.501, Selenomonas_ruminantium_L14__.RAST.CDS.504, Selenomonas_ruminantium_L14__.RAST.CDS.502, Selenomonas_ruminantium_L14__.RAST.CDS.498, Selenomonas_ruminantium_L14__.RAST.CDS.1962, Selenomonas_ruminantium_L14__.RAST.CDS.492, Selenomonas_ruminantium_L14__.RAST.CDS.494